Organism: Homo sapiens
Category: Metabolic

Description:
A triglyceride (TG, triacylglycerol, TAG, or triacylglyceride) is an ester derived from glycerol and three fatty acids. Triglycerides are the main constituents of body fat in humans and other animals, as well as vegetable fat. They are also present in the blood to enable the bidirectional transference of adipose fat and blood glucose from the liver, and are a major component of human skin oils. (Wikipedia) De novo biosynthesis of triglycerides is also known as the phosphatidic acid pathway, and it is mainly associated with the liver and adipose tissue. All membrane-localized enzymes are coloured dark green in the image. First, dihydroxyacetone phosphate (or glycerone phosphate) from glycolysis is used by the cytosolic enzyme glycerol-3-phosphate dehydrogenase [NAD(+)] to synthesize sn-glycerol 3-phosphate. Second, the mitochondrial outer membrane enzyme glycerol-3-phosphate acyltransferase esterifies an acyl-group to the sn-1 position of sn-glycerol 3-phosphate to form 1-acyl-sn-glycerol 3-phosphate (lysophosphatidic acid or LPA). The next three steps are localized to the endoplasmic reticulum membrane. The enzyme 1-acyl-sn-glycerol-3-phosphate acyltransferase converts LPA into phosphatidic acid (1,2-diacyl-sn-glycerol 3-phosphate) by esterifying an acyl-group to the sn-2 position of the glycerol backbone. Next, magnesium-dependent phosphatidate phosphatase catalyzes the conversion of phosphatidic acid into diacylglycerol. Last, the enzyme diacylglycerol O-acyltransferase synthesizes triacylglycerol from diacylglycerol and a fatty acyl-CoA.

Proteins:
1-acyl-sn-glycerol-3-phosphate acyltransferase alpha (AGPAT1, Q99943); Diacylglycerol O-acyltransferase 1 (DGAT1, O75907); Glycerol-3-phosphate acyltransferase 1, mitochondrial (GPAM, Q9HCL2); Glycerol-3-phosphate dehydrogenase [NAD(+)], cytoplasmic (GPD1, P21695); Phosphatidate phosphatase LPIN1 (LPIN1, Q14693)

Metabolites:
Arachidonyl-CoA; Coenzyme A; DG(16:1(9Z)/18:2(9Z,12Z)/0:0); Dihydroxyacetone phosphate; Glycerol 3-phosphate; Hydrogen Ion; LPA(16:1(9Z)/0:0); Linoleoyl-CoA; NAD; NADH; PA(16:1(9Z)/18:2(9Z,12Z)); Palmitoleyl-CoA; Phosphate; TG(16:1(9Z)/18:2(9Z,12Z)/20:4(5Z,8Z,11Z,14Z))[iso6]; Water

Reactions and transport:
1. NADH + Dihydroxyacetone phosphate + Hydrogen Ion => NAD + Glycerol 3-phosphate; catalysed by Glycerol-3-phosphate dehydrogenase [NAD(+)], cytoplasmic (GPD1)
2. Palmitoleyl-CoA + Glycerol 3-phosphate => Coenzyme A + LPA(16:1(9Z)/0:0); catalysed by Glycerol-3-phosphate acyltransferase 1, mitochondrial (GPAM)
3. Linoleoyl-CoA + LPA(16:1(9Z)/0:0) => Coenzyme A + PA(16:1(9Z)/18:2(9Z,12Z)); catalysed by 1-acyl-sn-glycerol-3-phosphate acyltransferase alpha (AGPAT1)
4. PA(16:1(9Z)/18:2(9Z,12Z)) + Water => DG(16:1(9Z)/18:2(9Z,12Z)/0:0) + Phosphate; catalysed by Phosphatidate phosphatase LPIN1 (LPIN1)
5. Arachidonyl-CoA + DG(16:1(9Z)/18:2(9Z,12Z)/0:0) => Coenzyme A + TG(16:1(9Z)/18:2(9Z,12Z)/20:4(5Z,8Z,11Z,14Z))[iso6]; catalysed by Diacylglycerol O-acyltransferase 1 (DGAT1)

Linked pathways:
Glycolysis via Dihydroxyacetone phosphate

References:
PMID 18238778, PMID 21873652, PMID 16214399, PMID 8944226, PMID 24549054, PMID 7772607, PMID 14702039, PMID 17974005

Pathway: De Novo Triacylglycerol Biosynthesis TG(16:1(9Z)/18:2(9Z,12Z)/20:4(5Z,8Z,11Z,14Z)) (SMP0015992, PW016867)